One subsystem of 1249650.3 (emmamglass/Bacterial_Pathogens_GENRE_Database), a genome-scale metabolic model of Ehrlichia chaffeensis str. West Paces: 8 reactions and 8 genes.
The model file names no subsystems; reactions are grouped by the subsystem or pathway that their identifiers have in BiGG, VMH, KEGG or MetaCyc, so a group may be only a fragment of its pathway.
Gene identifiers with a prefix, such as ech:ECH_0378, appear to be sequence matches in KEGG and can belong to other species.

- Carbamate + ATP ⇌ ADP + Carbamoylphosphate in the cytosol. ATP:carbamate phosphotransferase (EC 2.7.2.2), encoded by haxi:HAALTHF_04080n or ech:ECH_0378 or echa:ECHHL_0438.
- Ethylnitronate + FMNH2 + O2 + H+ ⇌ H2O + FMN + Acetaldehyde + Nitrite in the cytosol. ethylnitronate:oxygen 2-oxidoreductase (nitrite-forming) (EC 1.13.12.16), encoded by ech:ECH_0237.
- Nitrite + H+ + Cytochrome c2+ ⇌ NO + H2O + Cytochrome c3+ in the cytosol. Nitrite Reductase (No-Forming) (EC 1.7.2.1), encoded by oca:OCAR_7249.
- 2 H2O + NH3 + 6 Cytochrome c3+ ⇌ 7 H+ + Nitrite + 6 Cytochrome c2+ in the cytosol. ammonia:ferricytochrome-c oxidoreductase (EC 1.7.2.2), encoded by pdag:4362423_01339.
- Oxidized azurin + H2O + NO ⇌ Reduced azurin + H+ + Nitrite in the cytosol. Nitric-Oxide:Oxidized Azurin Oxidoreductase (EC 1.7.2.1), encoded by oca:OCAR_7249.
- 3 NADH + 4 H+ + Nitrite → NH4OH + H2O + 3 NAD in the cytosol. ammonium-hydroxide:NADP+ oxidoreductase (EC 1.7.1.4), encoded by aprs:BI364_15200.
- 2 NO + AH2 ⇌ Nitrous oxide + H2O + A in the cytosol. Nitrous-Oxide:Ferricytochrome-C Oxidoreductase (EC 1.7.2.5), encoded by sdo:SD1155_09190.
- 16 H2O + 16 ATP + N2 + 8 Reducedferredoxin ⇌ 16 ADP + 16 Phosphate + 2 NH3 + 6 H+ + 8 Oxidizedferredoxin + H2 in the cytosol. reduced ferredoxin:dinitrogen oxidoreductase (ATP-hydrolysing) (EC 1.18.6.1), no gene assigned.

Genes: haxi:HAALTHF_04080n, ech:ECH_0378, echa:ECHHL_0438, oca:OCAR_7249, pdag:4362423_01339, aprs:BI364_15200, ech:ECH_0237, sdo:SD1155_09190

Subsystem: Nitrogen metabolism